Lactobacillus buchneri ATCC 11577 (Tjmoutinho/Lactobacillus): Reactions with no subsystem (part 1 of 2)
Organism: Lentilactobacillus buchneri ATCC 11577
286 reactions and 227 genes.

1. N-Acyl-L-aspartate amidohydrolase, EC 3.5.1.15
   H2O + N-Acyl-L-aspartate ⇌ L-Aspartate + Carboxylic acid  (cytosol)
   Genes: 525318_._3_._peg_._2361

2. aminopeptidase, EC 3.4.13.18
   H2O + gly-asp-L ⇌ Glycine + L-Aspartate  (cytosol)
   Genes: 525318_._3_._peg_._1511 or 525318_._3_._peg_._1025

3. Gly-Phe aminopeptidase, EC 3.4.11.2
   H2O + Gly-Phe ⇌ Glycine + L-Phenylalanine  (cytosol)
   Genes: 525318_._3_._peg_._1511 or 525318_._3_._peg_._1025

4. aminopeptidase, EC 3.4.13.18
   H2O + L-alanylglycine ⇌ Glycine + L-Alanine  (cytosol)
   Genes: 525318_._3_._peg_._1511 or 525318_._3_._peg_._1025

5. Gly-Try aminopeptidase, EC 3.4.11.2
   H2O + Gly-Tyr ⇌ Glycine + L-Tyrosine  (cytosol)
   Genes: 525318_._3_._peg_._1511 or 525318_._3_._peg_._1025

6. aminopeptidase, EC 3.4.13.18
   H2O + Gly-Gln ⇌ Glycine + L-Glutamine  (cytosol)
   Genes: 525318_._3_._peg_._1511 or 525318_._3_._peg_._1025

7. Gly-Cys aminopeptidase, EC 3.4.11.2
   H2O + Gly-Cys ⇌ Glycine + L-Cysteine  (cytosol)
   Genes: 525318_._3_._peg_._1511 or 525318_._3_._peg_._1025

8. methionyl aminopeptidase
   H2O + gly-glu-L ⇌ L-Glutamate + Glycine  (cytosol)
   Genes: 525318_._3_._peg_._1511 or 525318_._3_._peg_._1025

9. 10-Formyltetrahydrofolate:L-glutamate ligase (ADP-forming), EC 6.3.2.12, 6.3.2.17
   ATP + L-Glutamate + 10-Formyltetrahydrofolate → ADP + Phosphate + H+ + 10-Formyl-THF-L-glutamate  (cytosol)
   Genes: (525318_._3_._peg_._1875 or 525318_._3_._peg_._2135) and (525318_._3_._peg_._1875 or 525318_._3_._peg_._2135)

10. methionyl aminopeptidase
   H2O + ala-L-glu-L ⇌ L-Glutamate + L-Alanine  (cytosol)
   Genes: 525318_._3_._peg_._1511 or 525318_._3_._peg_._1025

11. 4-Hydroxy-L-glutamate:2-oxoglutarate aminotransferase, EC 2.6.1.23
   2-Oxoglutarate + 4-Hydroxy-L-glutamate ⇌ L-Glutamate + 4-Hydroxy-2-oxoglutarate  (cytosol)
   Genes: 525318_._3_._peg_._1550 or 525318_._3_._peg_._2111 or 525318_._3_._peg_._25 or 525318_._3_._peg_._2698 or 525318_._3_._peg_._791 or 525318_._3_._peg_._986 or 525318_._3_._peg_._995

12. ATP:L-glutamate 1-phosphotransferase, EC 2.7.2.13
   ATP + L-Glutamate + H+ ⇌ ADP + L-Glutamyl 1-phosphate  (cytosol)
   Genes: 525318_._3_._peg_._2398

13. GramPositiveBiomass auto biomass
   41.2914 ATP + 0.00793966 NAD + 0.00793966 NADP + 0.00793966 CoA + 0.00793966 FAD + 0.00793966 Pyridoxal phosphate + 0.00793966 S-Adenosyl-L-methionine + 0.261005 L-Glutamate + 0.00793966 Heme + 0.00793966 Mn2+ + 0.409331 Glycine + 0.00793966 Zn2+ + 0.267561 L-Alanine + 0.0424026 GTP + 0.323695 L-Lysine + 0.148326 L-Aspartate + 0.00793966 GSH + 0.00793966 Sulfate + 0.193398 L-Arginine + 0.0261242 CTP + 0.261005 L-Glutamine + 0.216753 L-Serine + 0.00793966 TPP + 0.00793966 Cu2+ + 0.113498 L-Methionine + 0.0282247 UTP + 0.00793966 Ca2+ + 0.0544956 L-Tryptophan + 0.176189 L-Phenylalanine + 41.257 H+ + 0.11104 L-Tyrosine + 0.056954 L-Cysteine + 0.00793966 Tetrahydrofolate + 0.00793966 Cl- + 0.34746 L-Leucine + 0.0162602 dATP + 0.00793966 Putrescine + 0.0819482 L-Histidine + 0.161028 L-Proline + 0.148326 L-Asparagine + 0.00793966 Co2+ + 0.307716 L-Valine + 0.186842 L-Threonine + 0.00793966 Calomide + 0.00793966 10-Formyltetrahydrofolate + 0.00793966 K+ + 0.00793966 Riboflavin + 0.0106161 dGTP + 0.00793966 Mg + 0.00793966 Spermidine + 0.270429 L-Isoleucine + 0.00793966 5-Methyltetrahydrofolate + 0.0106161 dCTP + 0.0162602 TTP + 0.00793966 Siroheme + 0.00180606 Bactoprenyl diphosphate + 0.00793966 Fe2+ + 0.00793966 fe3 + 0.00180606 tcam + 0.00793966 ACP + 0.00793966 2-Demethylmenaquinone 8 + 0.00793966 Menaquinone 8 + 0.00858713 phosphatidylethanolamine dioctadecanoyl + 0.00858713 Phosphatidylglycerol dioctadecanoyl + 0.00793966 Ubiquinone-8 + 0.00180606 Peptidoglycan polymer (n subunits) + 0.00180606 glycerol teichoic acid (n=45), linked, unsubstituted + 0.00180606 glycerol teichoic acid (n=45), linked, D-ala substituted + 0.00180606 glycerol teichoic acid (n=45), linked, glucose substituted + 0.00858713 Diisoheptadecanoylphosphatidylethanolamine + 0.00858713 Dianteisoheptadecanoylphosphatidylethanolamine + 0.00858713 Diisoheptadecanoylphosphatidylglycerol + 0.00858713 Dianteisoheptadecanoylphosphatidylglycerol + 0.00180606 Stearoyllipoteichoic acid (n=24), linked, unsubstituted + 0.00180606 Isoheptadecanoyllipoteichoic acid (n=24), linked, unsubstituted + 0.00180606 Anteisoheptadecanoyllipoteichoic acid (n=24), linked, unsubstituted + 0.00180606 Stearoyllipoteichoic acid (n=24), linked, glucose substituted + 0.00180606 Isoheptadecanoyllipoteichoic acid (n=24), linked, glucose substituted + 0.00180606 Anteisoheptadecanoyllipoteichoic acid (n=24), linked, glucose substituted + 0.00180606 Stearoyllipoteichoic acid (n=24), linked, N-acetyl-D-glucosamine + 0.00180606 Isoheptadecanoyllipoteichoic acid (n=24), linked, N-acetyl-D-glucosamine + 0.00180606 Anteisoheptadecanoyllipoteichoic acid (n=24), linked, N-acetyl-D-glucosamine + 0.00180606 Stearoyllipoteichoic acid (n=24), linked, D-alanine substituted + 0.00180606 Isoheptadecanoyllipoteichoic acid (n=24), linked, D-alanine substituted + 0.00180606 Anteisoheptadecanoyllipoteichoic acid (n=24), linked, D-alanine substituted + 0.00858713 Stearoylcardiolipin (B. subtilis) + 0.00858713 Isoheptadecanoylcardiolipin (B. subtilis) + 0.00858713 Anteisoheptadecanoylcardiolipin (B. subtilis) + Protein biosynthesis + DNA replication + RNA transcription → 45.354 H2O + 41.257 ADP + 41.2491 Phosphate + 0.184899 PPi + 0.00793966 Dimethylbenzimidazole + 0.00793966 Cobinamide + Biomass + 0.00793966 apo-ACP + 0.00722423 Peptidoglycan polymer (n-1 subunits)  (cytosol)

14. Teichoic acid (glucose substituted) export, EC 3.6.3.40
   Prenol-45n teichoic acid-glucose substituted + Peptidoglycan polymer (n-1 subunits) ⇌ H+ + Undecaprenylphosphate + glycerol teichoic acid (n=45), linked, glucose substituted  (cytosol)
   Genes: 525318_._3_._peg_._2045 and 525318_._3_._peg_._2373

15. Teichoic acid (unsubstituted) export, EC 3.6.3.40
   Prenol-45n teichoic acid + Peptidoglycan polymer (n-1 subunits) ⇌ H+ + Undecaprenylphosphate + glycerol teichoic acid (n=45), linked, unsubstituted  (cytosol)
   Genes: 525318_._3_._peg_._2045 and 525318_._3_._peg_._2373

16. Teichoic acid (D-alanine substituted) export, EC 3.6.3.40
   Prenol-45n teichoic acid-alanine substituted + Peptidoglycan polymer (n-1 subunits) ⇌ H+ + Undecaprenylphosphate + glycerol teichoic acid (n=45), linked, D-ala substituted  (cytosol)
   Genes: 525318_._3_._peg_._2045 and 525318_._3_._peg_._2373

17. Peptidoglycan subunit synthesis
   Undecaprenyl-diphospho-N-acetylmuramoyl--N-acetylglucosamine-L-ala-D-glu-meso-2-6-diaminopimeloyl-D-ala-D-ala + Peptidoglycan polymer (n-1 subunits) ⇌ Bactoprenyl diphosphate + Peptidoglycan polymer (n subunits)  (cytosol)
   Genes: 525318_._3_._peg_._2114 or 525318_._3_._peg_._2317

18. methionyl aminopeptidase
   H2O + ala-L-Thr-L ⇌ L-Alanine + L-Threonine  (cytosol)
   Genes: 525318_._3_._peg_._1511 or 525318_._3_._peg_._1025

19. aminopeptidase, EC 3.4.13.18
   H2O + Ala-Gln ⇌ L-Alanine + L-Glutamine  (cytosol)
   Genes: 525318_._3_._peg_._1511 or 525318_._3_._peg_._1025

20. aminopeptidase, EC 3.4.13.18
   H2O + ala-L-asp-L ⇌ L-Alanine + L-Aspartate  (cytosol)
   Genes: 525318_._3_._peg_._1511 or 525318_._3_._peg_._1025

21. aminopeptidase, EC 3.4.13.18
   H2O + Ala-His ⇌ L-Alanine + L-Histidine  (cytosol)
   Genes: 525318_._3_._peg_._1511 or 525318_._3_._peg_._1025

22. methionyl aminopeptidase
   H2O + H+ + met-L-ala-L ⇌ L-Alanine + L-Methionine  (cytosol)
   Genes: 525318_._3_._peg_._1511 or 525318_._3_._peg_._1025

23. aminopeptidase, EC 3.4.13.18
   H2O + Gly-Met ⇌ Glycine + L-Methionine  (cytosol)
   Genes: 525318_._3_._peg_._1511 or 525318_._3_._peg_._1025

24. Gly-Leu aminopeptidase, EC 3.4.11.2
   H2O + Gly-Leu ⇌ Glycine + L-Leucine  (cytosol)
   Genes: 525318_._3_._peg_._1511 or 525318_._3_._peg_._1025

25. Glycodeoxycholate amidohydrolase, EC 3.5.1.24
   H2O + Glycodeoxycholate ⇌ Glycine + Deoxycholate  (cytosol)
   Genes: 525318_._3_._peg_._1158 or 525318_._3_._peg_._1341 or 525318_._3_._peg_._2040

26. methionyl aminopeptidase
   H2O + gly-asn-L ⇌ Glycine + L-Asparagine  (cytosol)
   Genes: 525318_._3_._peg_._1511 or 525318_._3_._peg_._1025

27. Taurodeoxycholate amidohydrolase, EC 3.5.1.24
   H2O + Taurodeoxycholate ⇌ Taurine + Deoxycholate  (cytosol)
   Genes: 525318_._3_._peg_._1158 or 525318_._3_._peg_._1341 or 525318_._3_._peg_._2040

28. N(alpha)-Benzyloxycarbonyl-L-leucine urethanehydrolase, EC 3.5.1.64
   H2O + H+ + N(alpha)-Benzyloxycarbonyl-L-leucine ⇌ CO2 + L-Leucine + Phenylcarbinol  (cytosol)
   Genes: 525318_._3_._peg_._2139

29. L-Histidinol:NAD+ oxidoreductase, EC 1.1.1.23
   H2O + 2 NAD + L-Histidinol ⇌ 2 NADH + 3 H+ + L-Histidine  (cytosol)
   Genes: 525318_._3_._peg_._682

30. thiazole phosphate synthesis
   ATP + L-Tyrosine + L-Cysteine + 1-deoxy-D-xylulose5-phosphate → H2O + CO2 + PPi + AMP + L-Alanine + 2 H+ + 4-Methyl-5--2-phosphoethyl-thiazole + 4-Hydroxy-benzylalcohol  (cytosol)
   Genes: 525318_._3_._peg_._2576

31. O-Succinyl-L-homoserine succinate-lyase (adding cysteine), EC 2.5.1.48
   Succinate + H+ + Cystathionine ⇌ L-Cysteine + O-Succinyl-L-homoserine  (cytosol)
   Genes: 525318_._3_._peg_._687

32. O-Acylcarnitine acylhydrolase, EC 3.1.1.28
   H2O + O-Acylcarnitine ⇌ Carboxylic acid + H+ + Carnitine  (cytosol)
   Genes: 525318_._3_._peg_._1539

33. rxn07056, EC 3.5.1.1, 3.5.1.12, 3.5.1.19
   H2O + Amide ⇌ NH3 + Carboxylic acid  (cytosol)
   Genes: 525318_._3_._peg_._1643

34. isohexadecanoyl-lipoteichoic acid synthesis (n=24), linked, unsubstituted, EC 2.7.8.12
   24 CDPglycerol + Diglucosyl-1,2 diisohexadecanoylglycerol ⇌ 24 CMP + 24 H+ + Isohexadecanoyllipoteichoic acid (n=24), linked, unsubstituted  (cytosol)
   Genes: 525318_._3_._peg_._2046

35. isohexadecanoyl-lipoteichoic acid synthesis (n=24), unlinked, D-alanine substituted
   24 ATP + 24 D-Alanine + Isohexadecanoyllipoteichoic acid (n=24), linked, unsubstituted → 24 PPi + 24 AMP + 48 H+ + Isohexadecanoyllipoteichoic acid (n=24), linked, D-alanine substituted  (cytosol)
   Genes: 525318_._3_._peg_._187

36. citrate hydroxymutase, EC 4.2.1.3
   Citrate ⇌ Isocitrate  (cytosol)
   Genes: 525318_._3_._peg_._113

37. (S,S)-Butane-2,3-diol:NAD+ oxidoreductase
   NAD + (S,S)-2,3-Butanediol ⇌ NADH + H+ + (S)-Acetoin  (cytosol)
   Genes: 525318_._3_._peg_._1079 or 525318_._3_._peg_._446

38. [Acyl-carrier-protein] acetyltransferase
   CoA + Myristoyl-ACP ⇌ Myristoyl-CoA + ACP  (cytosol)
   Genes: 525318_._3_._peg_._1365

39. stearyl-ACP:[acyl-carrier-protein] transferase, EC 2.3.1.3
   CoA + H+ + Octodecanoyl-ACP ⇌ strcoa + ACP  (cytosol)
   Genes: 525318_._3_._peg_._1365

40. 13-methyl-tetra-decanoyl-ACP:[acyl-carrier-protein] transferase, EC 2.3.1.0
   CoA + 2 H+ + 13-methyl-tetra-decanoyl-ACP ⇌ fa3coa + ACP  (cytosol)
   Genes: 525318_._3_._peg_._1365

41. 2-methylbutanoyl-CoA:[acyl-carrier-protein] transferase, EC 2.3.1.0
   2-Methylbutyryl-CoA + ACP ⇌ CoA + H+ + 2-methylbutyryl-ACP  (cytosol)
   Genes: 525318_._3_._peg_._1365

42. 4-methyl-3-oxo-hexanoyl-ACP:malonyl-[acyl-carrier-protein] C-acyltransferase (decarboxylating), EC 2.3.1.0
   Malonyl-acyl-carrierprotein- + 2-methylbutyryl-ACP → CO2 + ACP + 4-methyl-3-oxo-hexanoyl-ACP  (cytosol)
   Genes: 525318_._3_._peg_._1363 and 525318_._3_._peg_._1367

43. 2-methylpropionyl-CoA:[acyl-carrier-protein] transferase, EC 2.3.1.0
   Isobutyryl-CoA + ACP ⇌ CoA + H+ + isobutyryl-ACP  (cytosol)
   Genes: 525318_._3_._peg_._1365

44. 2-methylpropionyl-ACP:malonyl-[acyl-carrier-protein] C-acyltransferase (decarboxylating), EC 2.3.1.0
   Malonyl-acyl-carrierprotein- + isobutyryl-ACP → CO2 + ACP + 4-methyl-3-oxo-pentanoyl-ACP  (cytosol)
   Genes: 525318_._3_._peg_._1363 and 525318_._3_._peg_._1367

45. 14-methyl-hexa-decanoyl-ACP:[acyl-carrier-protein] transferase, EC 2.3.1.0
   CoA + 2 H+ + 14-methyl-hexa-decanoyl-ACP ⇌ fa12coa + ACP  (cytosol)
   Genes: 525318_._3_._peg_._1365

46. anteisoheptadecanoyl-glycerol-3-phosphate O-acyltransferase, EC 2.3.1.15
   Glycerol-3-phosphate + fa12coa → CoA + 1-anteisoheptadecanoyl-sn-glycerol 3-phosphate  (cytosol)

47. anteisoheptadecanoyl-1-acylglycerol-3-phosphate O-acyltransferase, EC 2.3.1.51
   fa12coa + 1-anteisoheptadecanoyl-sn-glycerol 3-phosphate → CoA + H+ + 1,2-dianteisoheptadecanoyl-sn-glycerol 3-phosphate  (cytosol)

48. anteisoheptadecanoyl-phosphatidate cytidylyltransferase, EC 2.7.7.41
   CTP + 1,2-dianteisoheptadecanoyl-sn-glycerol 3-phosphate ⇌ PPi + H+ + CDP-1,2-dianteisoheptadecanoylglycerol  (cytosol)
   Genes: 525318_._3_._peg_._1949

49. anteisoheptadecanoyl-CDPdiacylglycerol:sn-glycerol-3-phosphate 3-phosphatidyltransferase, EC 2.7.8.5
   Glycerol-3-phosphate + CDP-1,2-dianteisoheptadecanoylglycerol ⇌ CMP + Dianteisoheptadecanoylphosphatidylglycerophosphate  (cytosol)
   Genes: 525318_._3_._peg_._1887

50. anteisoheptadecanoyl-Phosphatidylglycerophosphate phosphohydrolase, EC 3.1.3.27
   H2O + Dianteisoheptadecanoylphosphatidylglycerophosphate → Phosphate + H+ + Dianteisoheptadecanoylphosphatidylglycerol  (cytosol)

51. anteisoheptadecanoyl-cardiolipin synthase
   2 Dianteisoheptadecanoylphosphatidylglycerol → Glycerol + Anteisoheptadecanoylcardiolipin (B. subtilis)  (cytosol)

52. Glycerophosphodiester phosphodiesterase (Glycerophosphoglycerol), EC 3.1.4.46
   H2O + Glycerophosphoglycerol ⇌ H+ + Glycerol-3-phosphate + Glycerol  (cytosol)
   Genes: 525318_._3_._peg_._1175 or 525318_._3_._peg_._1862 or 525318_._3_._peg_._2257 or 525318_._3_._peg_._933 or 525318_._3_._peg_._938

53. isopentadecanoyl-CDPdiacylglycerol:sn-glycerol-3-phosphate 3-phosphatidyltransferase, EC 2.7.8.5
   Glycerol-3-phosphate + CDP-1,2-diisopentadecanoylglycerol ⇌ CMP + Diisopentadecanoylphosphatidylglycerophosphate  (cytosol)
   Genes: 525318_._3_._peg_._1887

54. anteisopentadecanoyl-CDPdiacylglycerol:sn-glycerol-3-phosphate 3-phosphatidyltransferase, EC 2.7.8.5
   Glycerol-3-phosphate + CDP-1,2-dianteisopentadecanoylglycerol ⇌ CMP + Dianteisopentadecanoylphosphatidylglycerophosphate  (cytosol)
   Genes: 525318_._3_._peg_._1887

55. Phosphatidylglycerol synthase (n-C16:0), EC 2.7.8.5
   Glycerol-3-phosphate + CDP-1,2-dihexadecanoylglycerol ⇌ CMP + Phosphatidylglycerophosphate dihexadecanoyl  (cytosol)
   Genes: 525318_._3_._peg_._1887

56. Phosphatidylglycerol synthase (n-C18:1), EC 2.7.8.5
   Glycerol-3-phosphate + CDP-1,2-dioctadec-11-enoylglycerol ⇌ CMP + Phosphatidylglycerophosphate dioctadec-11-enoyl  (cytosol)
   Genes: 525318_._3_._peg_._1887

57. isohexadecanoyl-CDPdiacylglycerol:sn-glycerol-3-phosphate 3-phosphatidyltransferase, EC 2.7.8.5
   Glycerol-3-phosphate + CDP-1,2-diisohexadecanoylglycerol ⇌ CMP + Diisohexadecanoylphosphatidylglycerophosphate  (cytosol)
   Genes: 525318_._3_._peg_._1887

58. Phosphatidylglycerol synthase (n-C18:0), EC 2.7.8.5
   Glycerol-3-phosphate + CDP-1,2-dioctadecanoylglycerol ⇌ CMP + Phosphatidylglycerophosphate dioctadecanoyl  (cytosol)
   Genes: 525318_._3_._peg_._1887

59. Phosphatidylglycerol synthase (n-C14:1), EC 2.7.8.5
   Glycerol-3-phosphate + CDP-1,2-ditetradec-7-enoylglycerol ⇌ CMP + Phosphatidylglycerophosphate ditetradec-7-enoyl  (cytosol)
   Genes: 525318_._3_._peg_._1887

60. Phosphatidylglycerol synthase (n-C14:0), EC 2.7.8.5
   Glycerol-3-phosphate + CDP-1,2-ditetradecanoylglycerol ⇌ CMP + Phosphatidylglycerophosphate ditetradecanoyl  (cytosol)
   Genes: 525318_._3_._peg_._1887

61. isoheptadecanoyl-CDPdiacylglycerol:sn-glycerol-3-phosphate 3-phosphatidyltransferase, EC 2.7.8.5
   Glycerol-3-phosphate + CDP-1,2-diisoheptadecanoylglycerol ⇌ CMP + Diisoheptadecanoylphosphatidylglycerophosphate  (cytosol)
   Genes: 525318_._3_._peg_._1887

62. isoheptadecanoyl-Phosphatidylglycerophosphate phosphohydrolase, EC 3.1.3.27
   H2O + Diisoheptadecanoylphosphatidylglycerophosphate → Phosphate + H+ + Diisoheptadecanoylphosphatidylglycerol  (cytosol)

63. isoheptadecanoyl-cardiolipin synthase
   2 Diisoheptadecanoylphosphatidylglycerol → Glycerol + Isoheptadecanoylcardiolipin (B. subtilis)  (cytosol)

64. isotetradecanoyl-CDPdiacylglycerol:sn-glycerol-3-phosphate 3-phosphatidyltransferase, EC 2.7.8.5
   Glycerol-3-phosphate + CDP-1,2-diisotetradecanoylglycerol ⇌ CMP + Diisotetradecanoylphosphatidylglycerophosphate  (cytosol)
   Genes: 525318_._3_._peg_._1887

65. Phosphatidylglycerol synthase (n-C12:0), EC 2.7.8.5
   Glycerol-3-phosphate + CDP-1,2-didodecanoylglycerol ⇌ CMP + Phosphatidylglycerophosphate didodecanoyl  (cytosol)
   Genes: 525318_._3_._peg_._1887

66. Phosphatidylglycerol synthase (n-C16:1), EC 2.7.8.5
   Glycerol-3-phosphate + CDP-1,2-dihexadec-9-enoylglycerol ⇌ CMP + Phosphatidylglycerophosphate dihexadec-9-enoyl  (cytosol)
   Genes: 525318_._3_._peg_._1887

67. Lysophospholipase L2 (2-acylglycerophosphotidate, n-C18:0), EC 3.1.1.5
   2 H+ + Glycerol-3-phosphate + ocdca → H2O + 2-octadecanoyl-sn-glycerol 3-phosphate  (cytosol)

68. Phospholipase A1 (phosphatidate, n-C18:0) (periplasm), EC 3.1.1.32
   H+ + ocdca + 2-octadecanoyl-sn-glycerol 3-phosphate → H2O + 1,2-dioctadecanoyl-sn-glycerol 3-phosphate  (cytosol)

69. CDP-diacylglycerol synthetase (n-C18:0), EC 2.7.7.41
   CTP + 1,2-dioctadecanoyl-sn-glycerol 3-phosphate ⇌ PPi + H+ + CDP-1,2-dioctadecanoylglycerol  (cytosol)
   Genes: 525318_._3_._peg_._1949

70. diacylglycerol kinase (n-C18:0), EC 2.7.1.107
   ADP + 1,2-dioctadecanoyl-sn-glycerol 3-phosphate → ATP + 1,2-Diacyl-sn-glycerol dioctadecanoyl  (cytosol)

71. stearoyl-UDP-glucosyltransferase (monoglucosyl)
   UDP-glucose + 1,2-Diacyl-sn-glycerol dioctadecanoyl → UDP + Monoglucosyl-1,2 distearoylglycerol  (cytosol)

72. stearoyl-UDP-glucosyltransferase (diglucosyl)
   UDP-glucose + Monoglucosyl-1,2 distearoylglycerol → UDP + Diglucosyl-1,2 distearoylglycerol  (cytosol)

73. stearoyl-lipoteichoic acid synthesis (n=24), linked, unsubstituted, EC 2.7.8.12
   24 CDPglycerol + Diglucosyl-1,2 distearoylglycerol ⇌ 24 CMP + 24 H+ + Stearoyllipoteichoic acid (n=24), linked, unsubstituted  (cytosol)
   Genes: 525318_._3_._peg_._2046

74. stearoyl-lipoteichoic acid synthesis (n=24), unlinked, D-alanine substituted
   24 ATP + 24 D-Alanine + Stearoyllipoteichoic acid (n=24), linked, unsubstituted → 24 PPi + 24 AMP + 48 H+ + Stearoyllipoteichoic acid (n=24), linked, D-alanine substituted  (cytosol)
   Genes: 525318_._3_._peg_._187

75. stearoyl-lipoteichoic acid synthesis (n=24), linked, N-acetylglucosamine substituted, EC 2.7.8.-
   24 UDP-N-acetylglucosamine + Stearoyllipoteichoic acid (n=24), linked, unsubstituted → 24 UDP + Stearoyllipoteichoic acid (n=24), linked, N-acetyl-D-glucosamine  (cytosol)

76. stearoyl-lipoteichoic acid synthesis (n=24), linked, glucose substituted, EC 2.4.1.52
   24 UDP-glucose + Stearoyllipoteichoic acid (n=24), linked, unsubstituted → 24 UDP + Stearoyllipoteichoic acid (n=24), linked, glucose substituted  (cytosol)

77. isoheptadecanoyl-glycerol-3-phosphate O-acyltransferase, EC 2.3.1.15
   Glycerol-3-phosphate + fa11coa → CoA + 1-isoheptadecanoyl-sn-glycerol 3-phosphate  (cytosol)

78. isoheptadecanoyl-1-acylglycerol-3-phosphate O-acyltransferase, EC 2.3.1.51
   fa11coa + 1-isoheptadecanoyl-sn-glycerol 3-phosphate → CoA + H+ + 1,2-diisoheptadecanoyl-sn-glycerol 3-phosphate  (cytosol)

79. isoheptadecanoyl-phosphatidate cytidylyltransferase, EC 2.7.7.41
   CTP + 1,2-diisoheptadecanoyl-sn-glycerol 3-phosphate ⇌ PPi + H+ + CDP-1,2-diisoheptadecanoylglycerol  (cytosol)
   Genes: 525318_._3_._peg_._1949

80. isoheptadecanoyl-CDPdiacylglycerol-serine O-phosphatidyltransferase, EC 2.7.8.8
   L-Serine + CDP-1,2-diisoheptadecanoylglycerol → CMP + 2 H+ + Diisoheptadecanoylphosphatidylserine  (cytosol)

81. isoheptadecanoyl-phosphatidylserine decarboxylase, EC 4.1.1.65
   2 H+ + Diisoheptadecanoylphosphatidylserine → CO2 + Diisoheptadecanoylphosphatidylethanolamine  (cytosol)

82. isoheptadecanoyl-Diacylglycerol kinase, EC 2.7.1.107
   ADP + 1,2-diisoheptadecanoyl-sn-glycerol 3-phosphate → ATP + 1,2-Diisoheptadecanoyl-sn-glycerol  (cytosol)

83. isoheptadecanoyl-UDP-glucosyltransferase (monoglucosyl)
   UDP-glucose + 1,2-Diisoheptadecanoyl-sn-glycerol → UDP + Monoglucosyl-1,2 diisoheptadecanoylglycerol  (cytosol)

84. isoheptadecanoyl-UDP-glucosyltransferase (diglucosyl)
   UDP-glucose + Monoglucosyl-1,2 diisoheptadecanoylglycerol → UDP + Diglucosyl-1,2 diisoheptadecanoylglycerol  (cytosol)

85. isoheptadecanoyl-lipoteichoic acid synthesis (n=24), linked, unsubstituted, EC 2.7.8.12
   24 CDPglycerol + Diglucosyl-1,2 diisoheptadecanoylglycerol ⇌ 24 CMP + 24 H+ + Isoheptadecanoyllipoteichoic acid (n=24), linked, unsubstituted  (cytosol)
   Genes: 525318_._3_._peg_._2046

86. isoheptadecanoyl-lipoteichoic acid synthesis (n=24), unlinked, D-alanine substituted
   24 ATP + 24 D-Alanine + Isoheptadecanoyllipoteichoic acid (n=24), linked, unsubstituted → 24 PPi + 24 AMP + 48 H+ + Isoheptadecanoyllipoteichoic acid (n=24), linked, D-alanine substituted  (cytosol)
   Genes: 525318_._3_._peg_._187

87. isoheptadecanoyl-lipoteichoic acid synthesis (n=24), linked, glucose substituted, EC 2.4.1.52
   24 UDP-glucose + Isoheptadecanoyllipoteichoic acid (n=24), linked, unsubstituted → 24 UDP + Isoheptadecanoyllipoteichoic acid (n=24), linked, glucose substituted  (cytosol)

88. isoheptadecanoyl-lipoteichoic acid synthesis (n=24), linked, N-acetylglucosamine substituted, EC 2.7.8.-
   24 UDP-N-acetylglucosamine + Isoheptadecanoyllipoteichoic acid (n=24), linked, unsubstituted → 24 UDP + Isoheptadecanoyllipoteichoic acid (n=24), linked, N-acetyl-D-glucosamine  (cytosol)

89. anteisoheptadecanoyl-CDPdiacylglycerol-serine O-phosphatidyltransferase, EC 2.7.8.8
   L-Serine + CDP-1,2-dianteisoheptadecanoylglycerol → CMP + 2 H+ + Dianteisoheptadecanoylphosphatidylserine  (cytosol)

90. anteisoheptadecanoyl-phosphatidylserine decarboxylase, EC 4.1.1.65
   2 H+ + Dianteisoheptadecanoylphosphatidylserine → CO2 + Dianteisoheptadecanoylphosphatidylethanolamine  (cytosol)

91. anteisoheptadecanoyl-Diacylglycerol kinase, EC 2.7.1.107
   ADP + 1,2-dianteisoheptadecanoyl-sn-glycerol 3-phosphate → ATP + 1,2-Dianteisoheptadecanoyl-sn-glycerol  (cytosol)

92. anteisoheptadecanoyl-UDP-glucosyltransferase (monoglucosyl)
   UDP-glucose + 1,2-Dianteisoheptadecanoyl-sn-glycerol → UDP + Monoglucosyl-1,2 dianteisoheptadecanoylglycerol  (cytosol)

93. anteisoheptadecanoyl-UDP-glucosyltransferase (diglucosyl)
   UDP-glucose + Monoglucosyl-1,2 dianteisoheptadecanoylglycerol → UDP + Diglucosyl-1,2 dianteisoheptadecanoylglycerol  (cytosol)

94. anteisoheptadecanoyl-lipoteichoic acid synthesis (n=24), linked, unsubstituted, EC 2.7.8.12
   24 CDPglycerol + Diglucosyl-1,2 dianteisoheptadecanoylglycerol ⇌ 24 CMP + 24 H+ + Anteisoheptadecanoyllipoteichoic acid (n=24), linked, unsubstituted  (cytosol)
   Genes: 525318_._3_._peg_._2046

95. anteisoheptadecanoyl-lipoteichoic acid synthesis (n=24), unlinked, D-alanine substituted
   24 ATP + 24 D-Alanine + Anteisoheptadecanoyllipoteichoic acid (n=24), linked, unsubstituted → 24 PPi + 24 AMP + 48 H+ + Anteisoheptadecanoyllipoteichoic acid (n=24), linked, D-alanine substituted  (cytosol)
   Genes: 525318_._3_._peg_._187

96. anteisoheptadecanoyl-lipoteichoic acid synthesis (n=24), linked, N-acetylglucosamine substituted, EC 2.7.8.-
   24 UDP-N-acetylglucosamine + Anteisoheptadecanoyllipoteichoic acid (n=24), linked, unsubstituted → 24 UDP + Anteisoheptadecanoyllipoteichoic acid (n=24), linked, N-acetyl-D-glucosamine  (cytosol)

97. anteisoheptadecanoyl-lipoteichoic acid synthesis (n=24), linked, glucose substituted, EC 2.4.1.52
   24 UDP-glucose + Anteisoheptadecanoyllipoteichoic acid (n=24), linked, unsubstituted → 24 UDP + Anteisoheptadecanoyllipoteichoic acid (n=24), linked, glucose substituted  (cytosol)

98. 12-methyl-tetra-decanoyl-ACP:[acyl-carrier-protein] transferase, EC 2.3.1.0
   CoA + 2 H+ + 12-methyl-tetra-decanoyl-ACP ⇌ fa4coa + ACP  (cytosol)
   Genes: 525318_._3_._peg_._1365

99. 12-methyl-tridecanoyl-ACP:[acyl-carrier-protein] transferase, EC 2.3.1.0
   CoA + 2 H+ + 12-methyl-tridecanoyl-ACP ⇌ fa1coa + ACP  (cytosol)
   Genes: 525318_._3_._peg_._1365

100. 15-methyl-hexa-decanoyl-ACP:[acyl-carrier-protein] transferase, EC 2.3.1.0
   CoA + 2 H+ + 15-methyl-hexa-decanoyl-ACP ⇌ fa11coa + ACP  (cytosol)
   Genes: 525318_._3_._peg_._1365

101. 14-methyl-pentadecanoyl-ACP:[acyl-carrier-protein] transferase, EC 2.3.1.0
   CoA + 2 H+ + 14-methyl-pentadecanoyl-ACP ⇌ fa6coa + ACP  (cytosol)
   Genes: 525318_._3_._peg_._1365

102. 3-methylbutanoyl-CoA:[acyl-carrier-protein] transferase, EC 2.3.1.0
   Isovaleryl-CoA + ACP ⇌ CoA + H+ + isovaleryl-ACP  (cytosol)
   Genes: 525318_._3_._peg_._1365

103. 3-methylbutanoyl-ACP:malonyl-[acyl-carrier-protein] C-acyltransferase (decarboxylating), EC 2.3.1.0
   Malonyl-acyl-carrierprotein- + isovaleryl-ACP → CO2 + ACP + 5-methyl-3-oxo-hexanoyl-ACP  (cytosol)
   Genes: 525318_._3_._peg_._1363 and 525318_._3_._peg_._1367

104. 5-methyl-3-oxo-hexanoyl-ACP:NADP+ oxidoreductase, EC 1.1.1.0
   NADPH + H+ + 5-methyl-3-oxo-hexanoyl-ACP → NADP + 5-methyl-3-hydroxy-hexanoyl-ACP  (cytosol)

105. 5-methyl-3-hydroxy-hexanoyl-ACP hydro-lyase, EC 4.2.1.0
   5-methyl-3-hydroxy-hexanoyl-ACP → H2O + 5-methyl-trans-hex-2-enoyl-ACP  (cytosol)

106. 5-methyl-trans-hex-2-enoyl-ACP:NAD+ oxidoreductase (A-specific), EC 1.3.1.0
   NADH + H+ + 5-methyl-trans-hex-2-enoyl-ACP → NAD + 5-methyl-hexanoyl-ACP  (cytosol)
   Genes: 525318_._3_._peg_._1373

107. 5-methyl-hexanoyl-ACP:malonyl-[acyl-carrier-protein] C-acyltransferase (decarboxylating), EC 2.3.1.0
   Malonyl-acyl-carrierprotein- + 5-methyl-hexanoyl-ACP → CO2 + ACP + 7-methyl-3-oxo-octanoyl-ACP  (cytosol)
   Genes: 525318_._3_._peg_._1363 and 525318_._3_._peg_._1367

108. 7-methyl-3-oxo-octanoyl-ACP:NADP+ oxidoreductase, EC 1.1.1.0
   NADPH + H+ + 7-methyl-3-oxo-octanoyl-ACP → NADP + 7-methyl-3-hydroxy-octanoyl-ACP  (cytosol)

109. 7-methyl-3-hydroxy-octanoyl-ACP hydro-lyase, EC 4.2.1.0
   7-methyl-3-hydroxy-octanoyl-ACP → H2O + 7-methyl-trans-oct-2-enoyl-ACP  (cytosol)

110. 7-methyl-trans-oct-2-enoyl-ACP:NAD+ oxidoreductase (A-specific), EC 1.3.1.0
   NADH + H+ + 7-methyl-trans-oct-2-enoyl-ACP → NAD + 7-methyl-octanoyl-ACP  (cytosol)
   Genes: 525318_._3_._peg_._1373

111. 7-methyl-octanoyl-ACP:malonyl-[acyl-carrier-protein] C-acyltransferase (decarboxylating), EC 2.3.1.0
   Malonyl-acyl-carrierprotein- + 7-methyl-octanoyl-ACP → CO2 + ACP + 9-methyl-3-oxo-decanoyl-ACP  (cytosol)
   Genes: 525318_._3_._peg_._1363 and 525318_._3_._peg_._1367

112. 9-methyl-3-oxo-decanoyl-ACP:NADP+ oxidoreductase, EC 1.1.1.0
   NADPH + H+ + 9-methyl-3-oxo-decanoyl-ACP → NADP + 9-methyl-3-hydroxy-decanoyl-ACP  (cytosol)

113. 9-methyl-3-hydroxy-decanoyl-ACP hydro-lyase, EC 4.2.1.0
   9-methyl-3-hydroxy-decanoyl-ACP → H2O + 9-methyl-trans-dec-2-enoyl-ACP  (cytosol)

114. 9-methyl-trans-dec-2-enoyl-ACP:NAD+ oxidoreductase (A-specific), EC 1.3.1.0
   NADH + H+ + 9-methyl-trans-dec-2-enoyl-ACP → NAD + 9-methyl-decanoyl-ACP  (cytosol)
   Genes: 525318_._3_._peg_._1373

115. 9-methyl-decanoyl-ACP:malonyl-[acyl-carrier-protein] C-acyltransferase (decarboxylating), EC 2.3.1.0
   Malonyl-acyl-carrierprotein- + 9-methyl-decanoyl-ACP → CO2 + ACP + 11-methyl-3-oxo-dodecanoyl-ACP  (cytosol)
   Genes: 525318_._3_._peg_._1363 and 525318_._3_._peg_._1367

116. 11-methyl-3-oxo-dodecanoyl-ACP:NADP+ oxidoreductase, EC 1.1.1.0
   NADPH + H+ + 11-methyl-3-oxo-dodecanoyl-ACP → NADP + 11-methyl-3-hydroxy-dodecanoyl-ACP  (cytosol)

117. 11-methyl-3-hydroxy-dodecanoyl-ACP hydro-lyase, EC 4.2.1.0
   11-methyl-3-hydroxy-dodecanoyl-ACP → H2O + 11-methyl-trans-dodec-2-enoyl-ACP  (cytosol)

118. 11-methyl-trans-dodec-2-enoyl-ACP:NAD+ oxidoreductase (A-specific), EC 1.3.1.0
   NADH + H+ + 11-methyl-trans-dodec-2-enoyl-ACP → NAD + 11-methyl-dodecanoyl-ACP  (cytosol)
   Genes: 525318_._3_._peg_._1373

119. 11-methyl-dodecanoyl-ACP:malonyl-[acyl-carrier-protein] C-acyltransferase (decarboxylating), EC 2.3.1.0
   Malonyl-acyl-carrierprotein- + 11-methyl-dodecanoyl-ACP → CO2 + ACP + 13-methyl-3-oxo-tetra-decanoyl-ACP  (cytosol)
   Genes: 525318_._3_._peg_._1363 and 525318_._3_._peg_._1367

120. 13-methyl-3-oxo-tetra-decanoyl-ACP:NADP+ oxidoreductase, EC 1.1.1.0
   NADPH + H+ + 13-methyl-3-oxo-tetra-decanoyl-ACP → NADP + 13-methyl-3-hydroxy-tetra-decanoyl-ACP  (cytosol)

121. 13-methyl-3-hydroxy-tetra-decanoyl-ACP hydro-lyase, EC 4.2.1.0
   13-methyl-3-hydroxy-tetra-decanoyl-ACP → H2O + 13-methyl-trans-tetra-dec-2-enoyl-ACP  (cytosol)

122. 13-methyl-trans-tetra-dec-2-enoyl-ACP:NAD+ oxidoreductase (A-specific), EC 1.3.1.0
   NADH + H+ + 13-methyl-trans-tetra-dec-2-enoyl-ACP → NAD + 13-methyl-tetra-decanoyl-ACP  (cytosol)
   Genes: 525318_._3_._peg_._1373

123. 13-methyl-tetra-decanoyl-ACP:malonyl-[acyl-carrier-protein] C-acyltransferase (decarboxylating), EC 2.3.1.0
   Malonyl-acyl-carrierprotein- + 13-methyl-tetra-decanoyl-ACP → CO2 + ACP + 15-methyl-3-oxo-hexa-decanoyl-ACP  (cytosol)
   Genes: 525318_._3_._peg_._1363 and 525318_._3_._peg_._1367

124. 15-methyl-3-oxo-hexa-decanoyl-ACP:NADP+ oxidoreductase, EC 1.1.1.0
   NADPH + H+ + 15-methyl-3-oxo-hexa-decanoyl-ACP → NADP + 15-methyl-3-hydroxy-hexa-decanoyl-ACP  (cytosol)

125. 15-methyl-3-hydroxy-hexa-decanoyl-ACP hydro-lyase, EC 4.2.1.0
   15-methyl-3-hydroxy-hexa-decanoyl-ACP → H2O + 15-methyl-trans-hexa-dec-2-enoyl-ACP  (cytosol)

126. 15-methyl-trans-hexa-dec-2-enoyl-ACP:NAD+ oxidoreductase (A-specific), EC 1.3.1.0
   NADH + H+ + 15-methyl-trans-hexa-dec-2-enoyl-ACP → NAD + 15-methyl-hexa-decanoyl-ACP  (cytosol)
   Genes: 525318_._3_._peg_._1373

127. 4-methyl-3-oxo-hexanoyl-ACP:NADP+ oxidoreductase, EC 1.1.1.0
   NADPH + H+ + 4-methyl-3-oxo-hexanoyl-ACP → NADP + 4-methyl-3-hydroxy-hexanoyl-ACP  (cytosol)

128. 4-methyl-3-hydroxy-hexanoyl-ACP hydro-lyase, EC 4.2.1.0
   4-methyl-3-hydroxy-hexanoyl-ACP → H2O + 4-methyl-trans-hex-2-enoyl-ACP  (cytosol)

129. 4-methyl-trans-hex-2-enoyl-ACP:NAD+ oxidoreductase (A-specific), EC 1.3.1.0
   NADH + H+ + 4-methyl-trans-hex-2-enoyl-ACP → NAD + 4-methyl-hexanoyl-ACP  (cytosol)
   Genes: 525318_._3_._peg_._1373

130. 4-methyl-hexanoyl-ACP:malonyl-[acyl-carrier-protein] C-acyltransferase (decarboxylating), EC 2.3.1.0
   Malonyl-acyl-carrierprotein- + 4-methyl-hexanoyl-ACP → CO2 + ACP + 6-methyl-3-oxo-octanoyl-ACP  (cytosol)
   Genes: 525318_._3_._peg_._1363 and 525318_._3_._peg_._1367

131. 6-methyl-3-oxo-octanoyl-ACP:NADP+ oxidoreductase, EC 1.1.1.0
   NADPH + H+ + 6-methyl-3-oxo-octanoyl-ACP → NADP + 6-methyl-3-hydroxy-octanoyl-ACP  (cytosol)

132. 6-methyl-3-hydroxy-octanoyl-ACP hydro-lyase, EC 4.2.1.0
   6-methyl-3-hydroxy-octanoyl-ACP → H2O + 6-methyl-trans-oct-2-enoyl-ACP  (cytosol)

133. 6-methyl-trans-oct-2-enoyl-ACP:NAD+ oxidoreductase (A-specific), EC 1.3.1.0
   NADH + H+ + 6-methyl-trans-oct-2-enoyl-ACP → NAD + 6-methyl-octanoyl-ACP  (cytosol)
   Genes: 525318_._3_._peg_._1373

134. 6-methyl-octanoyl-ACP:malonyl-[acyl-carrier-protein] C-acyltransferase (decarboxylating), EC 2.3.1.0
   Malonyl-acyl-carrierprotein- + 6-methyl-octanoyl-ACP → CO2 + ACP + 8-methyl-3-oxo-decanoyl-ACP  (cytosol)
   Genes: 525318_._3_._peg_._1363 and 525318_._3_._peg_._1367

135. 8-methyl-3-oxo-decanoyl-ACP:NADP+ oxidoreductase, EC 1.1.1.0
   NADPH + H+ + 8-methyl-3-oxo-decanoyl-ACP → NADP + 8-methyl-3-hydroxy-decanoyl-ACP  (cytosol)

136. 8-methyl-3-hydroxy-decanoyl-ACP hydro-lyase, EC 4.2.1.0
   8-methyl-3-hydroxy-decanoyl-ACP → H2O + 8-methyl-trans-dec-2-enoyl-ACP  (cytosol)

137. 8-methyl-trans-dec-2-enoyl-ACP:NAD+ oxidoreductase (A-specific), EC 1.3.1.0
   NADH + H+ + 8-methyl-trans-dec-2-enoyl-ACP → NAD + 8-methyl-decanoyl-ACP  (cytosol)
   Genes: 525318_._3_._peg_._1373

138. 8-methyl-decanoyl-ACP:malonyl-[acyl-carrier-protein] C-acyltransferase (decarboxylating), EC 2.3.1.0
   Malonyl-acyl-carrierprotein- + 8-methyl-decanoyl-ACP → CO2 + ACP + 10-methyl-3-oxo-dodecanoyl-ACP  (cytosol)
   Genes: 525318_._3_._peg_._1363 and 525318_._3_._peg_._1367